Pathway: Novobiocin biosynthesis - Enterobacter cloacae ECNIH2
KEGG pathway ecle00401
Organism: Enterobacter cloacae ECNIH2 (Prokaryotes > Bacteria > Enterobacteria > Enterobacter)
The steps and any description are KEGG's general ones. This genome's genes are matched to them by orthology.
Class: Metabolism > Biosynthesis of other secondary metabolites

Reactions:
  L-Tyrosine <=> 3-(4-Hydroxyphenyl)pyruvate. L-Tyrosine + 2-Oxoglutarate <=> 3-(4-Hydroxyphenyl)pyruvate + L-Glutamate (R00734, EC 2.6.1.1, 2.6.1.57, 2.6.1.9). Catalysed by aspartate aminotransferase: ECNIH2_08510; histidinol-phosphate aminotransferase: ECNIH2_14995; aromatic-amino-acid transaminase: ECNIH2_02490.
  Prephenate => 3-(4-Hydroxyphenyl)pyruvate. Prephenate + NAD+ <=> 3-(4-Hydroxyphenyl)pyruvate + CO2 + NADH + H+ (R01728, EC 1.3.1.12). Catalysed by chorismate mutase / prephenate dehydrogenase: tyrA (ECNIH2_17405).
